AGORA2 Bacillus cereus AH820: Benzoate degradation
Organism: Bacillus cereus AH820
3 reactions and 3 genes.

1. 4-oxalocrotonate tautomerase, EC 5.3.2.6
   2-Hydroxymuconate <-> 4-Oxalocrotonate  (cytosol)
   Genes: BCAH820_RS27195

2. 1,2-dihydrodihydroxybenzoate dehydrogenase, EC 1.3.1.25
   cis-1,2-dihydroxycyclohexa-3,5-diene-1-carboxylate + NAD+ -> Catechol + CO2 + H+ + NADH  (cytosol)
   Genes: WP_001100501.1

3. 4-carboxymuconolactone decarboxylase, EC 4.1.1.44
   2-Carboxy-2,5-dihydro-5-oxofuran-2-acetate + H+ -> 5-Oxo-4,5-dihydrofuran-2-acetate + CO2  (cytosol)
   Genes: WP_000536721.1

Genes: BCAH820_RS27195, WP_001100501.1, WP_000536721.1